1018 (emmaatlls/git_repository_emma): Reactions with no subsystem
Organism: an organism or community that the file does not name
358 reactions and 27 genes.

1. Aryl alcohol dehydrogenase (AALDH)
   Nicotinamide adenine dinucleotide - reduced + Phenylacetaldehyde <-> Nicotinamide adenine dinucleotide + Phenylethyl alcohol  (cytosol)

2. Phosphoadenylyl selenate reductase  thioredoxin (ADSELR)
   3'-Phosphoadenylylselenate + Reduced thioredoxin -> 2 H+ + Adenosine 3',5'-bisphosphate + Selenite + Oxidized thioredoxin  (cytosol)
   Genes: ALHEKM_03963 or ALHEKM_06112

3. AMP deaminase (AMPD2)
   AMP + H2O -> IMP + Ammonia  (cytosol)
   Genes: ALHEKM_04755

4. Catalase  periplasm (CATpp)
   2 Hydrogen peroxide -> 2 H2O + O2  (periplasm)
   Genes: ALHEKM_05704

5. Creatinine amidohydrolase (CRTNh), EC 3.5.2.10
   Creatinine + H2O -> Creatine cytosol  (cytosol)
   Genes: ALHEKM_01568

6. Cytosine deaminase (CSND_1)
   Cytosine + H2O -> Ammonia + Uracil  (cytosol)
   Genes: ALHEKM_05872

7. Cyanate aminohydrolase (CYNTAH_1)
   Cyanate + 2 H+ + Bicarbonate -> 2 CO2 + Ammonia  (cytosol)
   Genes: ALHEKM_02066

8. DCMP deaminase (DCMPDA_1)
   DCMP + H2O -> DUMP + Ammonia  (cytosol)
   Genes: ALHEKM_06526

9. Dihydromonapterin reductase (DHMPTRx)
   Dihydromonapterin + H+ + Nicotinamide adenine dinucleotide - reduced -> Nicotinamide adenine dinucleotide + Tetrahydromonapterin  (cytosol)

10. 1 4 dihydroxy 2 naphthoate octaprenyltransferase (DHNAOT_1)
   1,4-Dihydroxy-2-naphthoate + Nicotinamide adenine dinucleotide + All-trans-Octaprenyl diphosphate -> 2-Demethylmenaquinone 8 + CO2 + Nicotinamide adenine dinucleotide - reduced + Diphosphate  (cytosol)

11. Diaminohydroxyphosphoribosylaminopyrimidine deaminase (DHPPDA_2)
   2 5 Diamino 6 hydroxy 4 5 phosphoribosylamino pyrimidine + H2O -> 5-Amino-6-(5'-phosphoribosylamino)uracil + Ammonia  (cytosol)

12. FGFT
   N2-Formyl-N1-(5-phospho-D-ribosyl)glycinamide + 2 H+ + 5,6,7,8-Tetrahydrofolate -> N1-(5-Phospho-D-ribosyl)glycinamide + H2O + 5,10-Methenyltetrahydrofolate  (cytosol)
   Genes: ALHEKM_05814

13. Fumarate reductase NADH (FRDx)
   Fumarate + H+ + Nicotinamide adenine dinucleotide - reduced -> Nicotinamide adenine dinucleotide + Succinate  (cytosol)
   Genes: ALHEKM_05604

14. Glutamine synthetase (GLNS_1)
   ATP + L-Glutamate + Ammonia -> ADP + L-Glutamine + Phosphate  (cytosol)
   Genes: ALHEKM_00199

15. Biomass reaction (Growth)
   0.000223 10-Formyltetrahydrofolate [cytosol] + 0.513689 L-Alanine [cytosol] + 0.000223 S-Adenosyl-L-methionine [cytosol] + 0.295792 L-Arginine [cytosol] + 0.241055 L-Asparagine [cytosol] + 0.241055 L-Aspartate [cytosol] + 54.1248 ATP [cytosol] + 0.005205 Calcium [cytosol] + 0.005205 Chloride [cytosol] + 0.000576 Coenzyme A [cytosol] + 0.0001 Co2+ [cytosol] + 0.133508 CTP [cytosol] + 0.000709 Copper [cytosol] + 0.09158 L-Cysteine [cytosol] + 0.026166 DATP [cytosol] + 0.027017 DCTP [cytosol] + 0.027017 DGTP [cytosol] + 0.026166 DTTP [cytosol] + 0.000223 Flavin adenine dinucleotide oxidized [cytosol] + 0.006715 Fe2+ [cytosol] + 0.007808 Iron (Fe3+) [cytosol] + 0.26316 L-Glutamine [cytosol] + 0.26316 L-Glutamate [cytosol] + 0.612638 Glycine [cytosol] + 0.215096 GTP [cytosol] + 48.6015 H2O [cytosol] + 0.094738 L-Histidine [cytosol] + 0.290529 L-Isoleucine [cytosol] + 0.195193 Potassium [cytosol] + 0.019456 KDO(2)-lipid IV(A) [periplasm] + 0.450531 L-Leucine [cytosol] + 0.343161 L-Lysine [cytosol] + 0.153686 L-Methionine [cytosol] + 0.008675 Magnesium [cytosol] + 0.000223 5,10-Methylenetetrahydrofolate [cytosol] + 0.000691 Manganese [cytosol] + 0.0001 Menaquinol 8 [cytosol] + 0.013894 Two disacharide linked murein units, pentapeptide crosslinked tetrapeptide (A2pm->D-ala) (middle of chain) [periplasm] + 0.001831 Nicotinamide adenine dinucleotide [cytosol] + 0.000447 Nicotinamide adenine dinucleotide phosphate [cytosol] + 0.017868 Phosphatidylethanolamine (dihexadecanoyl, n-C16:0) [cytosol] + 0.045946 Phosphatidylethanolamine (dihexadecanoyl, n-C16:0) [periplasm] + 0.054154 Phosphatidylethanolamine (dihexadec-9enoyl, n-C16:1) [cytosol] + 0.02106 Phosphatidylethanolamine (dihexadec-9enoyl, n-C16:1) [periplasm] + 0.185265 L-Phenylalanine [cytosol] + 0.000223 Protoheme [cytosol] + 0.221055 L-Proline [cytosol] + 0.000223 Pyridoxal 5'-phosphate [cytosol] + 0.000223 Riboflavin C17H20N4O6 [cytosol] + 0.215792 L-Serine [cytosol] + 0.000223 Siroheme [cytosol] + 0.004338 Sulfate [cytosol] + 0.000223 5,6,7,8-Tetrahydrofolate [cytosol] + 0.000223 Thiamine diphosphate [cytosol] + 0.253687 L-Threonine [cytosol] + 0.056843 L-Tryptophan [cytosol] + 0.137896 L-Tyrosine [cytosol] + 0.144104 UTP [cytosol] + 0.423162 L-Valine [cytosol] + 0.000341 Zinc [cytosol] -> 53.95 ADP [cytosol] + 53.95 H+ [cytosol] + 53.9457 Phosphate [cytosol] + 0.773903 Diphosphate [cytosol]

16. Glycine oxidase (GOX)
   Glycine + H2O + O2 -> Glyoxylate + Hydrogen peroxide + H+ + Ammonia  (cytosol)
   Genes: ALHEKM_03759

17. Carboxylic acid dissociation (H2CO3D2)
   H+ + Bicarbonate <-> Carbonic acid  (cytosol)
   Genes: none (spontaneous)

18. 2--hydroxyphenylacetate hydroxylase (HPHACA)
   2-Hydroxyphenylacetate + H+ + Nicotinamide adenine dinucleotide - reduced + O2 -> H2O + Homogentisate + Nicotinamide adenine dinucleotide  (cytosol)

19. 2C-methyl-D-erythritol 2,4 cyclodiphosphate dehydratase (FRDX) (MECDPDH3_syn)
   2-C-methyl-D-erythritol 2,4-cyclodiphosphate + 2 Reduced ferredoxin + H+ -> 2 Oxidized ferredoxin + 1-hydroxy-2-methyl-2-(E)-butenyl 4-diphosphate + H2O  (cytosol)
   Genes: ALHEKM_04049

20. NADH peroxidase (NADHPO), EC 1.11.1.1
   Hydrogen peroxide + H+ + Nicotinamide adenine dinucleotide - reduced -> 2 H2O + Nicotinamide adenine dinucleotide  (cytosol)
   Genes: ALHEKM_04333 and ALHEKM_04334

21. NADH oxidase (NOX), EC 1.6.3.1, 1.6.3.3
   H+ + Nicotinamide adenine dinucleotide - reduced + O2 -> Hydrogen peroxide + Nicotinamide adenine dinucleotide  (cytosol)
   Genes: ALHEKM_04102 and ALHEKM_04284

22. Ornithine cyclodeaminase (ORNCD_1)
   L Ornithine -> H+ + Ammonia + L-Proline  (cytosol)
   Genes: ALHEKM_01818

23. PDC
   2-(alpha-Hydroxyethyl)thiamine diphosphate <-> Acetaldehyde + Thiamine diphosphate  (cytosol)

24. Pyruvate acetaldehydetransferase (decarboxylating) (ACLSa_1)
   2 H+ + Pyruvate + Thiamine diphosphate -> 2-(alpha-Hydroxyethyl)thiamine diphosphate + CO2  (cytosol)
   Genes: ALHEKM_04255

25. 2-aceto-2-hydroxybutanoate synthase (ACHBS2)
   2-(alpha-Hydroxyethyl)thiamine diphosphate + 2-Oxobutanoate -> (S)-2-Aceto-2-hydroxybutanoate + H+ + Thiamine diphosphate  (cytosol)
   Genes: ALHEKM_04255

26. Acetolactate synthase (ACLSb_1)
   2-(alpha-Hydroxyethyl)thiamine diphosphate + Pyruvate -> (S)-2-Acetolactate + H+ + Thiamine diphosphate  (cytosol)
   Genes: ALHEKM_04255

27. Phosphoserine aminotransferase (PSTA)
   3-Phosphohydroxypyruvate + L-Glutamate <-> 2-Oxoglutarate + O-Phospho-L-serine  (cytosol)
   Genes: ALHEKM_06452

28. O-phospho-L-serine phosphohydrolase (PSP_1)
   H2O + O-Phospho-L-serine -> Phosphate + L-Serine  (cytosol)

29. L-threonine deaminase (THRD_L_1)
   L-Threonine -> 2-Oxobutanoate + H+ + Ammonia  (cytosol)
   Genes: ALHEKM_05240

30. Urease (UREA_1)
   H2O + Urea -> CO2 + 2 Ammonia  (cytosol)
   Genes: ALHEKM_01929 and ALHEKM_01934 and ALHEKM_01936 and ALHEKM_01938

31. Aromatic amino acid aminotransferase tyrosine (aratyr1)
   4-Methyl-2-oxopentanoate + L-Tyrosine <-> 3-(4-Hydroxyphenyl)pyruvate + L-Leucine  (cytosol)
   Genes: ALHEKM_06748

32. Aromatic amino acid aminotransferase tyrosine (aratyr2)
   (S)-3-Methyl-2-oxopentanoate + L-Tyrosine <-> 3-(4-Hydroxyphenyl)pyruvate + L-Isoleucine  (cytosol)
   Genes: ALHEKM_06748

33. Aromatic amino acid aminotransferase tyrosine (aratyr3)
   Phenylpyruvate + L-Tyrosine <-> 3-(4-Hydroxyphenyl)pyruvate + L-Phenylalanine  (cytosol)
   Genes: ALHEKM_06748

34. Aromatic amino acid aminotransferase tyrosine (aratyr4)
   Indolepyruvate + L-Tyrosine <-> 3-(4-Hydroxyphenyl)pyruvate + L-Tryptophan  (cytosol)
   Genes: ALHEKM_06748

35. Aromatic amino acid aminotransferase phenylalanine (araphe3)
   Indolepyruvate + L-Phenylalanine <-> Phenylpyruvate + L-Tryptophan  (cytosol)
   Genes: ALHEKM_06748

36. Aromatic amino acid aminotransferase phenylalanine (araphe1)
   4-Methyl-2-oxopentanoate + L-Phenylalanine <-> L-Leucine + Phenylpyruvate  (cytosol)
   Genes: ALHEKM_06748

37. Aromatic amino acid aminotransferase tryptophan (aratry1)
   4-Methyl-2-oxopentanoate + L-Tryptophan <-> Indolepyruvate + L-Leucine  (cytosol)
   Genes: ALHEKM_06748

38. Aromatic amino acid aminotransferase tryptophan (aratry2)
   (S)-3-Methyl-2-oxopentanoate + L-Tryptophan <-> L-Isoleucine + Indolepyruvate  (cytosol)
   Genes: ALHEKM_06748

39. Aromatic amino acid aminotransferase phenylalanine (araphe2)
   (S)-3-Methyl-2-oxopentanoate + L-Phenylalanine <-> L-Isoleucine + Phenylpyruvate  (cytosol)
   Genes: ALHEKM_06748

40. L-phenylalanine oxidoreductase (decarboxylating) (PHEOR)
   O2 + L-Phenylalanine -> CO2 + H2O + 2 Phenylacetamide  (cytosol)

41. 2,3-diaminopropionate exchange (EX_23dappa_e)
   2,3-diaminopropionate <->  (extracellular space)

42. 2 5 diketo D gluconate exchange (EX_25dkglcn_e)
   2,5-diketo-D-gluconate <->  (extracellular space)

43. EX_2ameph_e
   2-Aminoethylphosphonate <->  (extracellular space)

44. N  2 methyl 3 5 dinitrophenyl  4 methyl 3 5 dinitroaniline exchange (EX_2m35mdntha_e)
   N 2 methyl 3 5 dinitrophenyl 4 methyl 3 5 dinitroaniline <->  (extracellular space)

45. 2 Phosphoglycolate exchange (EX_2pglyc_e)
   2-Phosphoglycolate <->  (extracellular space)

46. EX 34dhbz LPAREN e RPAREN (EX_34dhbz_e)
   3,4-Dihydroxybenzoate <->  (extracellular space)

47. EX 34dhcinm LPAREN e RPAREN (EX_34dhcinm_e)
   3,4-Dihydroxy-trans-cinnamate <->  (extracellular space)

48. N N bis 3 5 dinitrotolyl  amine exchange (EX_35dnta_e)
   N N bis 3 5 dinitrotolyl amine <->  (extracellular space)

49. 3'-AMP exchange (EX_3amp_e)
   3 AMP <->  (extracellular space)

50. 3'-cmp exchange (EX_3cmp_e)
   3 CMP <->  (extracellular space)

51. 3 Hydroxy 4 acetylthiobutanoic acid exchange (EX_3h4atb_e)
   3 Hydroxy 4 acetylthiobutanoic acid <->  (extracellular space)

52. 3-Methylbutanoic acid exchange (EX_3mb_e)
   3-Methylbutanoic acid <->  (extracellular space)

53. EX 3oxoadp LPAREN e RPAREN (EX_3oxoadp_e)
   3-Oxoadipate <->  (extracellular space)

54. 4-Hydroxybenzaldehyde exchange (EX_4hbald_e)
   4-Hydroxybenzaldehyde <->  (extracellular space)

55. EX 4hbz LPAREN e RPAREN (EX_4hbz_e)
   4-Hydroxybenzoate <->  (extracellular space)

56. 4 hydroxy phenylacetic acid exhcnage (EX_4hoxpac_e)
   4 Hydroxyphenylacetic acid C8H8O3 <->  (extracellular space)

57. Exchange reaction for hydroxy proline (EX_4hpro_LT_e)
   Trans 4 Hydroxy L proline <->  (extracellular space)

58. 4 Oxopentanoate exchange (EX_4oxptn_e)
   4 Oxopentanoate <->  (extracellular space)

59. EX_5drib_e
   5'-deoxyribose <->  (extracellular space)

60. EX_5mdru1p_e
   5-Methylthio-5-deoxy-D-ribulose 1-phosphate <->  (extracellular space)

61. 6 acetylthiohexanoic acid exchange (EX_6atha_e)
   6 acetylthiohexanoic acid <->  (extracellular space)

62. L-alanine-L-glutamate exchange (EX_LalaLglu_e)
   L-alanine-L-glutamate <->  (extracellular space)

63. L-Cysteate exchange (EX_Lcyst_e)
   L-Cysteate <->  (extracellular space)

64. R  3 Hydroxy 10 phenyldecanoic acid exchange (EX_R_3hpdeca_e)
   3 Hydroxy 10 phenyldecanoic acid <->  (extracellular space)

65. R  3 Hydroxy 9 phenylnonanoic acid exchange (EX_R_3hpnona_e)
   3 Hydroxy 9 phenylnonanoic acid <->  (extracellular space)

66. R  3 Hydroxy 8 phenyloctanoic acid exchange (EX_R_3hpocta_e)
   3 Hydroxy 8 phenyloctanoic acid <->  (extracellular space)

67. EX_abg4_e
   4-aminobenzoate-glutamate <->  (extracellular space)

68. D-Arabitol exchange (EX_abt__D_e)
   D-Arabitol <->  (extracellular space)

69. Acetate exchange (EX_ac_e)
   Acetate <->  (extracellular space)

70. Acetoacetate exchange (EX_acac_e)
   Acetoacetate <->  (extracellular space)

71. Acetaldehyde exchange (EX_acald_e)
   Acetaldehyde <->  (extracellular space)

72. N-Acetyl-D-galactosamine 1-phosphate exchange (EX_acgal1p_e)
   N-Acetyl-D-galactosamine 1-phosphate <->  (extracellular space)

73. N-Acetyl-D-glucosamine exchange (EX_acgam_e)
   N-Acetyl-D-glucosamine <->  (extracellular space)

74. N-Acetyl-D-mannosamine exchange (EX_acmana_e)
   N-Acetyl-D-mannosamine <->  (extracellular space)

75. N-Acetylneuraminate exchange (EX_acnam_e)
   N-Acetylneuraminate <->  (extracellular space)

76. Cisaconitate exchange (EX_acon_C_e)
   Cis-Aconitate <->  (extracellular space)

77. EX actn R LPAREN e RPAREN (EX_actn__R_e)
   R Acetoin <->  (extracellular space)

78. EX ad LPAREN e RPAREN (EX_ad_e)
   Acetamide <->  (extracellular space)

79. Adenine exchange (EX_ade_e)
   Adenine <->  (extracellular space)

80. Adenosine exchange (EX_adn_e)
   Adenosine <->  (extracellular space)

81. Agmatine exchange (EX_agm_e)
   Agmatine <->  (extracellular space)

82. Ala L asp L exchange (EX_ala_L_asp__L_e)
   Ala L asp L <->  (extracellular space)

83. Ala L glu L exchange (EX_ala_L_glu__L_e)
   Ala L glu L <->  (extracellular space)

84. D-Alanine exchange (EX_ala__D_e)
   D-Alanine <->  (extracellular space)

85. L-Alanine exchange (EX_ala__L_e)
   L-Alanine <->  (extracellular space)

86. D-Alanyl-D-alanine exchange (EX_alaala_e)
   D-Alanyl-D-alanine <->  (extracellular space)

87. L alaninylhistidine exchange (EX_alahis_e)
   L alaninylhistidine <->  (extracellular space)

88. L alaninylleucine exchange (EX_alaleu_e)
   L alaninylleucine <->  (extracellular space)

89. L alaninylthreonine exchange (EX_alathr_e)
   L alaninylthreonine <->  (extracellular space)

90. L alaninyltryptophan exchange (EX_alatrp_e)
   L alaninyltryptophan <->  (extracellular space)

91. Allantoin exchange (EX_alltn_e)
   Allantoin <->  (extracellular space)

92. AMP exchange (EX_amp_e)
   AMP <->  (extracellular space)

93. N-Acetyl-D-glucosamine(anhydrous)N-Acetylmuramic acid exchange (EX_anhgm_e)
   N-Acetyl-D-glucosamine(anhydrous)N-Acetylmuramic acid <->  (extracellular space)

94. 4-Hydroxy-benzyl alcohol exchange (EX_arbt6p_e)
   Arbutin 6-phosphate <->  (extracellular space)

95. Arbutin exchange (EX_arbt_e)
   Arbutin <->  (extracellular space)

96. L-Arginine exchange (EX_arg__L_e)
   L-Arginine <->  (extracellular space)

97. L-Ascorbate exchange (EX_ascb__L_e)
   L-Ascorbate <->  (extracellular space)

98. L-Asparagine exchange (EX_asn__L_e)
   L-Asparagine <->  (extracellular space)

99. Arsenite exchange (EX_aso3_e)
   Arsenite <->  (extracellular space)

100. Arsenate exchange (EX_aso4_e)
   Arsenate <->  (extracellular space)

101. L-Aspartate exchange (EX_asp__L_e)
   L-Aspartate <->  (extracellular space)

102. Beta alanyl L alanine exchange (EX_balaala_e)
   Beta alanylL alanine <->  (extracellular space)

103. Beta alanyl beta alanine exchange (EX_balabala_e)
   Beta alanyl beta alanine <->  (extracellular space)

104. Beta alanyl L glycine exchange (EX_balagly_e)
   Beta alanylL glycine <->  (extracellular space)

105. Beta alanyl L leucine exchange (EX_balaleu_e)
   Beta alanylL leucine <->  (extracellular space)

106. Beta Alaninamide exchange (EX_balamd_e)
   Beta Alaninamide <->  (extracellular space)

107. Biotin exchange (EX_btn_e)
   Biotin <->  (extracellular space)

108. Butyrate (n-C4:0) exchange (EX_but_e)
   Butyrate (n-C4:0) <->  (extracellular space)

109. Butanesulfonate exchange (EX_buts_e)
   Butanesulfonate <->  (extracellular space)

110. Butanesulfonate exchange (EX_butso3_e)
   Butanesulfonate <->  (extracellular space)

111. Benzoate exchange (EX_bz_e)
   Benzoate <->  (extracellular space)

112. Calcium exchange (EX_ca2_e), EC 3.6.3.8
   Calcium <->  (extracellular space)

113. Exchange reaction for carnosine (EX_carn_e)
   L-Carnosine <->  (extracellular space)

114. Cellobiose exchange (EX_cellb_e)
   Cellobiose <->  (extracellular space)

115. Cys-Gly exchange (EX_cgly_e)
   Cys Gly <->  (extracellular space)

116. Choline exchange (EX_chol_e)
   Choline <->  (extracellular space)

117. EX chols LPAREN e RPAREN (EX_chols_e)
   Choline sulfate <->  (extracellular space)

118. Cholesterol exchange (EX_chsterol_e)
   Chsterol c <->  (extracellular space)

119. Chitobiose exchange (EX_chtbs_e)
   N,N'-diacetylchitobiose <->  (extracellular space)

120. Citrate exchange (EX_cit_e)
   Citrate <->  (extracellular space)

121. Chloride exchange (EX_cl_e)
   Chloride <->  (extracellular space)

122. Carboxymycobactin T  R8 carbon  final carbon is carboxyl group  exchange (EX_cmcbtt_e)
   Carboxymycobactin T (R=8 carbon, final carbon is carboxyl group) <->  (extracellular space)

123. CMP exchange (EX_cmp_e)
   CMP <->  (extracellular space)

124. CO2 exchange (EX_co2_e)
   CO2 <->  (extracellular space)

125. EX co LPAREN e RPAREN (EX_co_e)
   Carbon monoxide <->  (extracellular space)

126. Co2+ exchange (EX_cobalt2_e)
   Co2+ <->  (extracellular space)

127. L-Carnitine exchange (EX_crn_e)
   L-Carnitine <->  (extracellular space)

128. Exchange of Creatinine (EX_crtn_e)
   Creatinine <->  (extracellular space)

129. Cytosine exchange (EX_csn_e)
   Cytosine <->  (extracellular space)

130. Cu2+ exchange (EX_cu2_e)
   Copper <->  (extracellular space)

131. Cu+ exchange (EX_cu_e)
   Cu+ <->  (extracellular space)

132. Hydrogen cyanide exchange (EX_cyan_e)
   Hydrogen cyanide <->  (extracellular space)

133. Cyanate exchange (EX_cynt_e)
   Cyanate <->  (extracellular space)

134. L-Cysteine exchange (EX_cys__L_e)
   L-Cysteine <->  (extracellular space)

135. Cytidine exchange (EX_cytd_e)
   Cytidine <->  (extracellular space)

136. EX_d23hb_e
   2,3-dihydroxybenzoate <->  (extracellular space)

137. Deoxyadenosine exchange (EX_dad_2_e)
   Deoxyadenosine <->  (extracellular space)

138. DAMP exchange (EX_damp_e)
   DAMP <->  (extracellular space)

139. Decanoate (n-C10:0) exchange (EX_dca_e)
   Decanoate (n-C10:0) <->  (extracellular space)

140. DCMP exchange (EX_dcmp_e)
   DCMP <->  (extracellular space)

141. Deoxycytidine exchange (EX_dcyt_e)
   Deoxycytidine <->  (extracellular space)

142. DGMP exchange (EX_dgmp_e)
   DGMP <->  (extracellular space)

143. Deoxyguanosine exchange (EX_dgsn_e)
   Deoxyguanosine <->  (extracellular space)

144. DIMP exchange (EX_dimp_e)
   DIMP C10H12N4O7P <->  (extracellular space)

145. Deoxyinosine exchange (EX_din_e)
   Deoxyinosine <->  (extracellular space)

146. Dimethyl sulfide exchange (EX_dms_e)
   Dimethyl sulfide <->  (extracellular space)

147. Dimethyl sulfone exchange (EX_dmso2_e)
   Dimethyl sulfone <->  (extracellular space)

148. Dimethyl sulfoxide exchange (EX_dmso_e)
   Dimethyl sulfoxide <->  (extracellular space)

149. Deoxy D Ribose exchange (EX_drib_e)
   Deoxyribose <->  (extracellular space)

150. DTMP exchange (EX_dtmp_e)
   DTMP <->  (extracellular space)

151. DUMP exchange (EX_dump_e)
   DUMP <->  (extracellular space)

152. Deoxyuridine exchange (EX_duri_e)
   Deoxyuridine <->  (extracellular space)

153. 1-deoxy-D-xylulose Exchange (EX_dxyl_e)
   1-deoxy-D-xylulose <->  (extracellular space)

154. Enterochelin exchange (EX_enter_e)
   Enterochelin <->  (extracellular space)

155. Ethanolamine exchange (EX_etha_e)
   Ethanolamine <->  (extracellular space)

156. Ethanesulfonate exchange (EX_eths_e)
   Ethanesulfonate <->  (extracellular space)

157. Ethanesulfonate exchange (EX_ethso3_e)
   Ethanesulfonate <->  (extracellular space)

158. Ethanol exchange (EX_etoh_e)
   Ethanol <->  (extracellular space)

159. Formaldehyde exchange (EX_fald_e)
   Formaldehyde <->  (extracellular space)

160. Iron III  chelated carboxymycobactin T  R8 carbon  final carbon is carboxyl group  exchange (EX_fcmcbtt_e)
   Iron(III) chelated carboxymycobactin T (R=8 carbon, final carbon is carboxyl group) <->  (extracellular space)

161. Fe2+ exchange (EX_fe2_e)
   Fe2+ <->  (extracellular space)

162. Fe3+ exchange (EX_fe3_e)
   Iron (Fe3+) <->  (extracellular space)

163. Fe(III)dicitrate exchange (EX_fe3dcit_e)
   Fe(III)dicitrate <->  (extracellular space)

164. 2-3-dihydroxybenzoylserine trimer-Fe-III Exchange (EX_fe3dhbzs3_e)
   2-3-dihydroxybenzoylserine trimer-Fe-III <->  (extracellular space)

165. Ferrypyoverdine  P putida KT2440 specific  exchange (EX_fe3pyovd_kt_e)
   Ferrypyoverdine P putida KT2440 specific <->  (extracellular space)

166. Fe-enterobactin exchange (EX_feenter_e)
   Fe-enterobactin <->  (extracellular space)

167. EX fer LPAREN e RPAREN (EX_fer_e)
   Ferulate <->  (extracellular space)

168. Formate exchange (EX_for_e)
   Formate <->  (extracellular space)

169. D-Fructose exchange (EX_fru_e)
   D-Fructose <->  (extracellular space)

170. EX_fuc_e
   L-fuculose <->  (extracellular space)

171. Fumarate exchange (EX_fum_e)
   Fumarate <->  (extracellular space)

172. Sn-Glycero-3-phosphocholine exchange (EX_g3pc_e)
   Sn-Glycero-3-phosphocholine <->  (extracellular space)

173. Sn-Glycero-3-phospho-1-inositol exchange (EX_g3pi_e)
   Sn-Glycero-3-phospho-1-inositol <->  (extracellular space)

174. Glycerophosphoserine exchange (EX_g3ps_e)
   Glycerophosphoserine <->  (extracellular space)

175. Alpha-D-Galactose 1-phosphate exchange (EX_gal1p_e)
   Alpha-D-Galactose 1-phosphate <->  (extracellular space)

176. D-Galactose exchange (EX_gal_e)
   D-Galactose <->  (extracellular space)

177. D-Galactonate exchange (EX_galctn__D_e)
   D-Galactonate <->  (extracellular space)

178. L-Galactonate exchange (EX_galctn__L_e)
   L-Galactonate <->  (extracellular space)

179. D Galactarate exchange (EX_galctr__D_e)
   D Galactarate <->  (extracellular space)

180. Galactitol exchange (EX_galt_e)
   Galactitol <->  (extracellular space)

181. D-Galacturonate exchange (EX_galur_e)
   D-Galacturonate <->  (extracellular space)

182. D-Glucosamine exchange (EX_gam_e)
   D-Glucosamine <->  (extracellular space)

183. D-Glucose exchange (EX_glc__D_e)
   D-Glucose <->  (extracellular space)

184. D-Glucuronate 1-phosphate exchange (EX_glcur1p_e)
   D-Glucuronate 1-phosphate <->  (extracellular space)

185. D-Glucuronate exchange (EX_glcur_e)
   D-Glucuronate <->  (extracellular space)

186. L-Glutamine exchange (EX_gln__L_e)
   L-Glutamine <->  (extracellular space)

187. L-Glutamate exchange (EX_glu__L_e)
   L-Glutamate <->  (extracellular space)

188. Gly asn L exchange (EX_gly_asn__L_e)
   Gly asn L <->  (extracellular space)

189. Gly asp L exchange (EX_gly_asp__L_e)
   Gly asp L <->  (extracellular space)

190. Glycine exchange (EX_gly_e)
   Glycine <->  (extracellular space)

191. Gly glu L exchange (EX_gly_glu__L_e)
   Gly glu L <->  (extracellular space)

192. Gly pro L exchange (EX_gly_pro__L_e)
   Gly pro L C7H12N2O3 <->  (extracellular space)

193. D-Glyceraldehyde exchange (EX_glyald_e)
   D-Glyceraldehyde <->  (extracellular space)

194. Glycine betaine exchange (EX_glyb_e)
   Glycine betaine <->  (extracellular space)

195. Glycerol 2-phosphate exchange (EX_glyc2p_e)
   Glycerol 2-phosphate <->  (extracellular space)

196. Glycerol 3-phosphate exchange (EX_glyc3p_e)
   Glycerol 3-phosphate <->  (extracellular space)

197. Glycerol exchange (EX_glyc_e)
   Glycerol <->  (extracellular space)

198. Glycolate exchange (EX_glyclt_e)
   Glycolate <->  (extracellular space)

199. L glycinylglutamine exchange (EX_glygln_e)
   L glycinylglutamine <->  (extracellular space)

200. L glycinylglutamate exchange (EX_glyglu_e)
   L glycinylglutamate <->  (extracellular space)

201. Exchange reaction for glycylglycine (EX_glygly_e)
   Glycylglycine <->  (extracellular space)

202. L Glycinylmethionine exchange (EX_glymet_e)
   L Glycinylmethionine <->  (extracellular space)

203. Exchange reaction for glycylphenylalaine (EX_glyphe_e)
   Glycylphenylalanine <->  (extracellular space)

204. L glycinylserine exchange (EX_glyser_e)
   L glycinylserine <->  (extracellular space)

205. GMP exchange (EX_gmp_e)
   GMP <->  (extracellular space)

206. Guanosine exchange (EX_gsn_e)
   Guanosine <->  (extracellular space)

207. Reduced glutathione exchange (EX_gthrd_e)
   Reduced glutathione <->  (extracellular space)

208. Guanine exchange (EX_gua_e)
   Guanine <->  (extracellular space)

209. H2 exchange (EX_h2_e)
   Hydrogen <->  (extracellular space)

210. Hydrogen peroxide exchange (EX_h2o2_e)
   Hydrogen peroxide <->  (extracellular space)

211. H2O exchange (EX_h2o_e)
   H2O <->  (extracellular space)

212. Hydrogen sulfide exchange (EX_h2s_e)
   Hydrogen sulfide <->  (extracellular space)

213. H+ exchange (EX_h_e)
   H+ <->  (extracellular space)

214. EX hco3 LPAREN e RPAREN (EX_hco3_e)
   Bicarbonate <->  (extracellular space)

215. Hexanesulfonate exchange (EX_hexs_e)
   Hexanesulfonate <->  (extracellular space)

216. EX_hia_e
   3-[(3aS,4S,5R,7aS)-5-hydroxy-7a-methyl-1-oxo-octahydro-1H-indene-4-carboxylate <->  (extracellular space)

217. L-Histidine exchange (EX_his__L_e)
   L-Histidine <->  (extracellular space)

218. L histidinylglycine exchange (EX_hisgly_e)
   L histidinylglycine <->  (extracellular space)

219. L histidinylhistidine exchange (EX_hishis_e)
   L histidinylhistidine <->  (extracellular space)

220. L-Homoserine exchange (EX_hom__L_e)
   L-Homoserine <->  (extracellular space)

221. Heptanoate exchange (EX_hpta_e)
   Heptanoate <->  (extracellular space)

222. Hexanoate (n-C6:0) exchange (EX_hxa_e)
   Hexanoate (n-C6:0) <->  (extracellular space)

223. Hypoxanthine exchange (EX_hxan_e)
   Hypoxanthine <->  (extracellular space)

224. Isocitrate exchange (EX_icit_e)
   Isocitrate <->  (extracellular space)

225. L-Isoleucine exchange (EX_ile__L_e)
   L-Isoleucine <->  (extracellular space)

226. IMP exchange (EX_imp_e)
   IMP <->  (extracellular space)

227. EX ind3ac LPAREN e RPAREN (EX_ind3ac_e)
   Indole 3 acetate <->  (extracellular space)

228. Indole exchange (EX_indole_e)
   Indole <->  (extracellular space)

229. Myo-Inositol exchange (EX_inost_e)
   Myo-Inositol <->  (extracellular space)

230. Inosine exchange (EX_ins_e)
   Inosine <->  (extracellular space)

231. Isethionic acid exchange (EX_isetac_e)
   Isethionic acid <->  (extracellular space)

232. EX_istfrnA_e
   Iron bound extracellular staphyloferrin A <->  (extracellular space)

233. EX_istfrnB_e
   Iron bound extracellular staphyloferrin B <->  (extracellular space)

234. Isethionate exchange (EX_istnt_e)
   Isethionate <->  (extracellular space)

235. K+ exchange (EX_k_e)
   Potassium <->  (extracellular space)

236. D-lactate exchange (EX_lac__D_e)
   D-Lactate <->  (extracellular space)

237. L-Lactate exchange (EX_lac__L_e)
   L-Lactate <->  (extracellular space)

238. Lactose exchange (EX_lcts_e)
   Lactose <->  (extracellular space)

239. L-Leucine exchange (EX_leu__L_e)
   L-Leucine <->  (extracellular space)

240. Exchange reaction for leucylleucine (EX_leuleu_e)
   Leucylleucine <->  (extracellular space)

241. Linoleic acid (all cis C18:2) exchange (EX_lnlc_e)
   Linoleic acid (all cis C18:2) n-6 <->  (extracellular space)

242. D Lysine exchange (EX_lys__D_e)
   D-Lysine <->  (extracellular space)

243. L-Lysine exchange (EX_lys__L_e)
   L-Lysine <->  (extracellular space)

244. EX m xyl LPAREN e RPAREN (EX_m_xyl_e)
   M-Xylene <->  (extracellular space)

245. D-Malate exchange (EX_mal__D_e)
   D-Malate <->  (extracellular space)

246. L-Malate exchange (EX_mal__L_e)
   L-Malate <->  (extracellular space)

247. Maltose exchange (EX_malt_e)
   Maltose <->  (extracellular space)

248. EX malthp LPAREN e RPAREN (EX_malthp_e)
   Maltoheptaose <->  (extracellular space)

249. Maltohexaose exchange (EX_malthx_e)
   Maltohexaose <->  (extracellular space)

250. Maltotriose exchange (EX_malttr_e)
   Maltotriose <->  (extracellular space)

251. Maltotetraose exchange (EX_maltttr_e)
   Maltotetraose <->  (extracellular space)

252. D-Mannose exchange (EX_man_e)
   D-Mannose <->  (extracellular space)

253. Melibiose exchange (EX_melib_e)
   Melibiose <->  (extracellular space)

254. Methanol exchange (EX_meoh_e)
   Methanol <->  (extracellular space)

255. Met L ala L exchange (EX_met_L_ala__L_e)
   Met L ala L C8H16N2O3S <->  (extracellular space)

256. D-Methionine exchange (EX_met__D_e)
   D-Methionine <->  (extracellular space)

257. L-Methionine exchange (EX_met__L_e)
   L-Methionine <->  (extracellular space)

258. L methionine R oxide exchange (EX_metox__R_e)
   L methionine R oxide <->  (extracellular space)

259. L Methionine S oxide exchange (EX_metox_e)
   L Methionine S oxide <->  (extracellular space)

260. Mg exchange (EX_mg2_e)
   Magnesium <->  (extracellular space)

261. Mn2+ exchange (EX_mn2_e)
   Manganese <->  (extracellular space)

262. D-Mannitol exchange (EX_mnl_e)
   D-Mannitol <->  (extracellular space)

263. Molybdate exchange (EX_mobd_e)
   Molybdate <->  (extracellular space)

264. Methanesulfonate exchange (EX_mso3_e)
   Methanesulfonate <->  (extracellular space)

265. Ammonia exchange (EX_nh4_e)
   Ammonium <->  (extracellular space)

266. NMN exchange (EX_nmn_e)
   NMN <->  (extracellular space)

267. Nitrite exchange (EX_no2_e)
   Nitrite <->  (extracellular space)

268. Nitrate exchange (EX_no3_e)
   Nitrate <->  (extracellular space)

269. Nitric oxide exchange (EX_no_e)
   Nitric oxide <->  (extracellular space)

270. Nonanoate exchange (EX_nona_e)
   Nonanoate <->  (extracellular space)

271. O2 exchange (EX_o2_e)
   O2 <->  (extracellular space)

272. Oxaloacetate exchange (EX_oaa_e), EC 5.3.2.2
   Oxaloacetate <->  (extracellular space)

273. Octanoate (n-C8:0) exchange (EX_octa_e)
   Octanoate (n-C8:0) <->  (extracellular space)

274. Ornithine exchange (EX_orn_e)
   Ornithine <->  (extracellular space)

275. Orotate exchange (EX_orot_e)
   Orotate <->  (extracellular space)

276. Oxalate exchange (EX_oxa_e)
   Oxalate <->  (extracellular space)

277. EX p xyl LPAREN e RPAREN (EX_p_xyl_e)
   P-methyltoluene <->  (extracellular space)

278. Phenylethyl alcohol exchange (EX_pea_e)
   Phenylethyl alcohol <->  (extracellular space)

279. Phenethylamine exchange (EX_peamn_e)
   Phenethylamine <->  (extracellular space)

280. EX pentso3 LPAREN e RPAREN (EX_pentso3_e)
   Pentanesulfonate <->  (extracellular space)

281. L-Phenylalanine exchange (EX_phe__L_e)
   L-Phenylalanine <->  (extracellular space)

282. 10 Phenyldecanoic acid exchange (EX_phedca_e)
   10 Phenyldecanoic acid <->  (extracellular space)

283. 7 Phenylheptanoic acid exchange (EX_phehpa_e)
   7 Phenylheptanoic acid <->  (extracellular space)

284. 6 Phenylhexanoic acid exchange (EX_phehxa_e)
   6 Phenylhexanoic acid <->  (extracellular space)

285. Protoheme exchange (EX_pheme_e)
   Protoheme <->  (extracellular space)

286. 9 Phenylnonanoic acid exchange (EX_phenona_e)
   9 Phenylnonanoic acid <->  (extracellular space)

287. 8 Phenyloctanoic acid exchange (EX_pheocta_e)
   8 Phenyloctanoic acid <->  (extracellular space)

288. 5 phenylvaleric acid exchange (EX_phept_e)
   5 phenylvaleric acid <->  (extracellular space)

289. Phosphate exchange (EX_pi_e)
   Phosphate <->  (extracellular space)

290. Propionate exchange (EX_ppa_e)
   Propionate (n-C3:0) <->  (extracellular space)

291. Propanol exchange (EX_ppoh_e)
   1-Propanol <->  (extracellular space)

292. Phenylpropanoate exchange (EX_pppn_e)
   Phenylpropanoate <->  (extracellular space)

293. L-Proline exchange (EX_pro__L_e)
   L-Proline <->  (extracellular space)

294. L-Prolinylglycine exchange (EX_progly_e)
   L-Prolinylglycine <->  (extracellular space)

295. EX_prohisglu_e
   Proline-histidine-glutamine tripeptide <->  (extracellular space)

296. Pentanoate exchange (EX_pta_e)
   Pentanoate <->  (extracellular space)

297. Putrescine exchange (EX_ptrc_e)
   Putrescine <->  (extracellular space)

298. Petroselaidic acid exchange (EX_ptsla_e)
   Petroselaidic acid <->  (extracellular space)

299. Pyridoxine exchange (EX_pydxn_e)
   Pyridoxine <->  (extracellular space)

300. Pyoverdine  P putida specific  exchange (EX_pyovd_kt_e)
   Pyoverdine P putida specific <->  (extracellular space)

301. Pyruvate exchange (EX_pyr_e)
   Pyruvate <->  (extracellular space)

302. Raffinose exchange (EX_raffin_e)
   Raffinose <->  (extracellular space)

303. D-Ribose exchange (EX_rib__D_e)
   D-Ribose <->  (extracellular space)

304. L-Rhamnose exchange (EX_rmn_e)
   L-Rhamnose <->  (extracellular space)

305. N-Ribosylnicotinamide Exchange (EX_rnam_e)
   N Ribosylnicotinamide <->  (extracellular space)

306. EX s LPAREN e RPAREN (EX_s_e)
   Sulfur <->  (extracellular space)

307. Salmochelin S4 exchange (EX_salchs4_e)
   Salmochelin-S4 <->  (extracellular space)

308. Salmochelin S4 Fe III exchange (EX_salchs4fe_e)
   Salmochelin-S4-Fe-III <->  (extracellular space)

309. D-Sorbitol exchange (EX_sbt__D_e)
   D-Sorbitol <->  (extracellular space)

310. Selenate exchange (EX_sel_e)
   Selenate <->  (extracellular space)

311. L-Serine exchange (EX_ser__L_e)
   L-Serine <->  (extracellular space)

312. EX_serglugly_e
   Serine-glutamine-glycine tripeptide <->  (extracellular space)

313. Siroheme exchange (EX_sheme_e)
   Siroheme <->  (extracellular space)

314. Shikimate exchange (EX_skm_e)
   Shikimate <->  (extracellular space)

315. Selenite exchange (EX_slnt_e)
   Selenite <->  (extracellular space)

316. Sulfite exchange (EX_so3_e)
   Sulfite <->  (extracellular space)

317. Sulfate exchange (EX_so4_e)
   Sulfate <->  (extracellular space)

318. Spermidine exchange (EX_spmd_e)
   Spermidine <->  (extracellular space)

319. EX_stfrnA_e
   Staphyloferrin A <->  (extracellular space)

320. EX_stfrnB_e
   Staphyloferrin B <->  (extracellular space)

321. Succinate exchange (EX_succ_e)
   Succinate <->  (extracellular space)

322. Sucrose exchange (EX_sucr_e)
   Sucrose <->  (extracellular space)

323. Sulfoacetate exchange (EX_sula_e)
   Sulfoacetate <->  (extracellular space)

324. Sulfoacetate exchange (EX_sulfac_e)
   Sulfoacetate <->  (extracellular space)

325. D-tartrate exchange (EX_tartr__D_e)
   D-tartrate <->  (extracellular space)

326. L-tartrate exchange (EX_tartr__L_e)
   L-tartrate <->  (extracellular space)

327. Taurine exchange (EX_taur_e)
   Taurine <->  (extracellular space)

328. Tricarballylate Exchange (EX_tcb_e)
   Tricarballylate <->  (extracellular space)

329. Thiocyanate exchange (EX_tcynt_e)
   Thiocyanate <->  (extracellular space)

330. Tetrathionate exchange (EX_tet_e)
   Tetrathionate <->  (extracellular space)

331. L-Threonine exchange (EX_thr__L_e)
   L-Threonine <->  (extracellular space)

332. Thymine exchange (EX_thym_e)
   Thymine <->  (extracellular space)

333. Thymidine exchange (EX_thymd_e)
   Thymidine <->  (extracellular space)

334. 2 4 6 Trinitrotoluene exchange (EX_tnt_e)
   2 4 6 Trinitrotoluene <->  (extracellular space)

335. EX tol LPAREN e RPAREN (EX_tol_e)
   Toluene <->  (extracellular space)

336. Trehalose exchange (EX_tre_e)
   Trehalose <->  (extracellular space)

337. L-Tryptophan exchange (EX_trp__L_e)
   L-Tryptophan <->  (extracellular space)

338. Thiosulfate exchange (EX_tsul_e)
   Thiosulfate <->  (extracellular space)

339. Trithionate Exchange (EX_tton_e)
   Trithionate <->  (extracellular space)

340. D Tyrosine exchange (EX_tyr__D_e)
   D Tyrosine <->  (extracellular space)

341. L-Tyrosine exchange (EX_tyr__L_e)
   L-Tyrosine <->  (extracellular space)

342. UDP-N-acetyl-D-glucosamine exchange (EX_uacgam_e)
   UDP-N-acetyl-D-glucosamine <->  (extracellular space)

343. UDP-N-acetyl-D-galactosamine exchange (EX_udpacgal_e)
   UDP-N-acetyl-D-galactosamine <->  (extracellular space)

344. UDPglucose exchange (EX_udpg_e)
   UDPglucose <->  (extracellular space)

345. UDPgalactose exchange (EX_udpgal_e)
   UDPgalactose <->  (extracellular space)

346. UDP-D-glucuronate exchange (EX_udpglcur_e)
   UDP-D-glucuronate <->  (extracellular space)

347. UMP exchange (EX_ump_e)
   UMP <->  (extracellular space)

348. Uracil exchange (EX_ura_e)
   Uracil <->  (extracellular space)

349. Urea exchange (EX_urea_e)
   Urea <->  (extracellular space)

350. Uridine exchange (EX_uri_e)
   Uridine <->  (extracellular space)

351. D Valine exchange (EX_val__D_e)
   D Valine <->  (extracellular space)

352. L-Valine exchange (EX_val__L_e)
   L-Valine <->  (extracellular space)

353. Xanthosine 5'-phosphate exchange (EX_xmp_e)
   Xanthosine 5'-phosphate <->  (extracellular space)

354. Xanthosine exchange (EX_xtsn_e)
   Xanthosine <->  (extracellular space)

355. D-Xylose exchange (EX_xyl__D_e)
   D-Xylose <->  (extracellular space)

356. Zinc exchange (EX_zn2_e)
   Zinc <->  (extracellular space)

357. Phosphoadenylyl selenate reductase  glutaredoxin (ADSELR2)
   3'-Phosphoadenylylselenate + Glutaredoxin (reduced) -> Glutaredoxin (oxidized) + 2 H+ + Adenosine 3',5'-bisphosphate + Selenite  (cytosol)
   Genes: ALHEKM_04922

358. Glutaredoxin reductase (GRXR), EC 1.8.4.2
   Glutaredoxin (oxidized) + 2 Reduced glutathione -> Glutaredoxin (reduced) + Oxidized glutathione  (cytosol)
   Genes: ALHEKM_04922

Genes: ALHEKM_04255, ALHEKM_03963, ALHEKM_06112, ALHEKM_04922, ALHEKM_04755, ALHEKM_05704, ALHEKM_01568, ALHEKM_05872, ALHEKM_02066, ALHEKM_06526, ALHEKM_05814, ALHEKM_05604, ALHEKM_00199, ALHEKM_03759, ALHEKM_04049, ALHEKM_04333, ALHEKM_04334, ALHEKM_04102, ALHEKM_04284, ALHEKM_01818, ALHEKM_06452, ALHEKM_05240, ALHEKM_01929, ALHEKM_01934, ALHEKM_01936, ALHEKM_01938, ALHEKM_06748